EcuniculiEC3 (maureencarey/paradigm), a genome-scale metabolic model of an organism or community that the file does not name: subsystems with one or two reactions
The model file names no subsystems; reactions are grouped by the subsystem or pathway that their identifiers have in BiGG, VMH, KEGG or MetaCyc, so a group may be only a fragment of its pathway.

- ATP + D-Glycero-D-manno-heptose 1-phosphate + H+ -> ADP-D-glycero-D-manno-heptose + Diphosphate in the cytosol. D-glycero-D-manno-hepose 1-phosphate adenyltransferase (EC 2.7.7.70), encoded by AEWR_110860-t26_1-p1.
- ATP + D-Glycero-D-manno-heptose 7-phosphate -> ADP + D-Glycero-D-manno-heptose 1,7-bisphosphate + H+ in the cytosol. D-glycero-D-manno-heptose 7-phosphate kinase, encoded by AEWR_110860-t26_1-p1.
Subsystem: Lipopolysaccharide Biosynthesis / Recycling

- ATP + H2O -> ADP + H+ + Phosphate in the cytosol. Nucleoside-triphosphatase (ATP) (EC 3.6.4.11, 3.6.3.27, 3.6.4.2, 3.6.3.15, 3.6.4.4, 3.6.3.12, 3.6.3.20, 3.6.4.9, 3.6.3.25, 3.6.3.28, 3.6.3.22, 3.6.3.5, 3.6.3.37, 3.6.3.50, 3.6.3.51, 3.6.3.6, 3.6.3.7, 3.6.4.12, 3.6.3.46, 3.6.4.3, 3.6.4.6, 3.6.3.1, 3.6.3.9, 3.6.3.19, 3.6.3.39, 3.6.3.54, 3.6.4.10, 3.6.1.3, 3.6.4.8, 3.6.3.38, 3.6.3.26, 3.6.3.3, 3.6.3.2, 3.6.3.23, 3.6.3.21, 3.6.3.29, 3.6.3.42, 3.6.3.17, 3.6.3.40, 3.6.3.32, 3.6.3.43, 3.6.3.47, 3.6.3.30, 3.6.3.31, 3.6.3.44, 3.6.3.4, 3.6.1.8, 3.6.3.48, 3.6.3.53, 3.6.4.1, 3.6.3.8, 3.6.4.5, 3.6.3.18, 3.6.3.24, 3.6.1.5, 3.6.3.36, 3.6.3.14, 3.6.3.34, 3.6.3.41, 3.6.3.35, 3.6.4.7, 3.6.3.33, 3.6.3.52, 3.6.4.13, 3.6.3.10, 3.6.3.11, 3.6.3.16, 3.6.1.15, 3.6.3.49), encoded by AEWR_011090-t26_1-p1 or AEWR_030460-t26_1-p1 or AEWR_110520-t26_1-p1.
- ATP + H2O -> ADP + H+ + Phosphate in the cytosol. ATP maintenance requirement (EC 3.6.4.11, 3.6.3.27, 3.6.4.2, 3.6.3.15, 3.6.4.4, 3.6.3.12, 3.6.3.20, 3.6.4.9, 3.6.3.25, 3.6.3.28, 3.6.3.22, 3.6.3.5, 3.6.3.37, 3.6.3.50, 3.6.3.51, 3.6.3.6, 3.6.3.7, 3.6.4.12, 3.6.3.46, 3.6.4.3, 3.6.4.6, 3.6.3.1, 3.6.3.9, 3.6.3.19, 3.6.3.39, 3.6.3.54, 3.6.4.10, 3.6.1.3, 3.6.4.8, 3.6.3.38, 3.6.3.26, 3.6.3.3, 3.6.3.2, 3.6.3.23, 3.6.3.21, 3.6.3.29, 3.6.3.42, 3.6.3.17, 3.6.3.40, 3.6.3.32, 3.6.3.43, 3.6.3.47, 3.6.3.30, 3.6.3.31, 3.6.3.44, 3.6.3.4, 3.6.1.8, 3.6.3.48, 3.6.3.53, 3.6.4.1, 3.6.3.8, 3.6.4.5, 3.6.3.18, 3.6.3.24, 3.6.1.5, 3.6.3.36, 3.6.3.14, 3.6.3.34, 3.6.3.41, 3.6.3.35, 3.6.4.7, 3.6.3.33, 3.6.3.52, 3.6.4.13, 3.6.3.10, 3.6.3.11, 3.6.3.16, 3.6.1.15, 3.6.3.49), no gene assigned.
Subsystem: Biomass and maintenance functions

- Acetyl-CoA + D-Glucosamine 6-phosphate -> N-Acetyl-D-glucosamine 6-phosphate + Coenzyme A + H+ in the cytosol. N acetylglucosamine 6 phosphate synthase (EC 2.3.1.4), encoded by AEWR_071740-t26_1-p1.
- N-Acetyl-D-glucosamine 6-phosphate -> N-Acetyl-D-glucosamine 1-phosphate in the cytosol. Phosphoacetylglucosamine mutase (EC 5.4.2.3), encoded by AEWR_010480-t26_1-p1.
Subsystem: Aminosugars metabolism

- Coenzyme A + R Mevalonate + 2 Nicotinamide adenine dinucleotide phosphate -> 2 H+ + Hydroxymethylglutaryl CoA + 2 Nicotinamide adenine dinucleotide phosphate - reduced in the cytosol. Hydroxymethylglutaryl CoA reductase (EC 1.1.1.34), encoded by AEWR_101670-t26_1-p1.
- R 5 Diphosphomevalonate + ATP -> ADP + CO2 + Isopentenyl diphosphate + Phosphate in the cytosol. Diphosphomevalonate decarboxylase (EC 4.1.1.33), encoded by AEWR_060440-t26_1-p1.
Subsystem: Sterol Biosynthesis

- CTP + Glycerol 3-phosphate + H+ -> CDPglycerol + Diphosphate in the cytosol. Glycerol-3-phosphate cytidylyltransferase (EC 2.7.7.39), encoded by AEWR_101540-t26_1-p1 or AEWR_110860-t26_1-p1.
Subsystem: Teichoic acid biosynthesis

- Iron [extracellular space] -> Iron [periplasm]. Iron transporter, encoded by AEWR_030150-t26_1-p1.
Subsystem: iron metabolism

- H+ + Lipoamide + Pyruvate -> S-Acetyldihydrolipoamide + CO2 in the cytosol. Pyruvate dehydrogenase (lipoamide) (EC 1.2.4.1), encoded by AEWR_041110-t26_1-p1.
Subsystem: Gluconeogenesis

- L-Arginine [extracellular space] + ATP [cytosol] + H2O [cytosol] -> ADP [cytosol] + L-Arginine [cytosol] + H+ [cytosol] + Phosphate [cytosol]. L-arginine transport via ABC system (EC 3.6.3.21), encoded by AEWR_101460-t26_1-p1.
- ATP [cytosol] + H2O [cytosol] + L-Lysine [extracellular space] -> ADP [cytosol] + H+ [cytosol] + L-Lysine [cytosol] + Phosphate [cytosol]. L-lysine transport via ABC system (EC 3.6.3.21), no gene assigned.
Subsystem: ATP-driven transport

- Reduced glutathione + H2O -> Cys Gly + L-Glutamate in the cytosol. Glutathione hydralase (periplasmic) (EC 3.4.19.13), encoded by AEWR_051240-t26_1-p1.
- 2 Reduced glutathione + Hydrogen peroxide -> Oxidized glutathione + 2 H2O in the cytosol. Glutathione peridoxase (EC 1.11.1.9), encoded by AEWR_020380-t26_1-p1.
Subsystem: Glutathione metabolism

- Farnesyl diphosphate + Isopentenyl diphosphate -> Diphosphate + Trans,trans,cis-Geranylgeranyl diphosphate in the cytosol. Trans,trans,cis-geranylgeranyl diphosphate synthase (EC 2.5.1.-), encoded by AEWR_091910-t26_1-p1.
- Dolichol phosphate C15H27O4P + GDP-D-mannose -> Dolichyl phosphate D mannose + GDP in the cytosol. Dolichyl-phosphate beta-D-mannosyltransferase, encoded by AEWR_041010-t26_1-p1.
Subsystem: N-Glycan biosynthesis

- Oxidized flavoprotein (cytochrome P-450) + H+ + Nicotinamide adenine dinucleotide phosphate - reduced -> Reduced flavoprotein (cytochrome P-450) + Nicotinamide adenine dinucleotide phosphate in the cytosol. Cytochrome P-450 reductase, cytosol (EC 1.6.2.4), encoded by AEWR_050170-t26_1-p1.
Subsystem: Drug metabolism - other enzymes

- ATP + Coenzyme A + Octadecanoate (n-C18:0) -> AMP + Diphosphate + Stearyl CoA n C180CoA in the cytosol. Fatty acid  CoA ligase  octadecanoate (EC 6.2.1.3), encoded by AEWR_100830-t26_1-p1.
- ATP + Coenzyme A + Tetradecanoate (n-C14:0) -> AMP + Diphosphate + Tetradecanoyl-CoA (n-C14:0CoA) in the cytosol. Fatty acid  CoA ligase  tetradecanoate, encoded by AEWR_100830-t26_1-p1.
Subsystem: Fatty Acid Degradation

- Coenzyme A + 3-Oxoadipyl-CoA -> Acetyl-CoA + Succinyl-CoA in the cytosol. 3-oxoadipyl-CoA thiolase (EC 2.3.1.174, 2.3.1.16), encoded by AEWR_060880-t26_1-p1.
Subsystem: Benzoate degradation

- Acetate + ATP + Coenzyme A -> Acetyl-CoA + AMP + Diphosphate in the cytosol. Acetyl-CoA synthetase (EC 6.2.1.1), encoded by AEWR_050250-t26_1-p1.
- 2 Ferricytochrome c + L-Lactate -> 2 Ferrocytochrome c C42H53FeN8O6S2 + Pyruvate in the cytosol. L LACD, no gene assigned.
Subsystem: Pyruvate metabolism

- 2 H+ + 2 Superoxide anion -> Hydrogen peroxide + O2 in the cytosol. Superoxide dismutase (EC 1.15.1.1), encoded by AEWR_111070-t26_1-p1.
Subsystem: ROS Detoxification

- Hydrogen peroxide + Reduced thioredoxin -> 2 H2O + Oxidized thioredoxin in the cytosol. Hydrogen peroxide reductase (thioredoxin) (EC 1.11.1.16), encoded by AEWR_031130-t26_1-p1.
Subsystem: Cofactor and Prosthetic Group Metabolism

- L-Arabinose + H+ + Nicotinamide adenine dinucleotide phosphate - reduced -> L Arabinitol + Nicotinamide adenine dinucleotide phosphate in the cytosol. Arabinose reductase (EC 1.1.1.2, 1.1.1.21), encoded by AEWR_010810-t26_1-p1.
Subsystem: Pentose and glucuronate interconversions

- 2 5 diamino 6 ribitylamino 4 3H pyrimidinone 5 phosphate + H2O + H+ -> 5-Amino-6-(5'-phosphoribitylamino)uracil + Ammonium in the cytosol. 2 5 diamino 6 ribitylamino 4 3H  pyrimidinone 5  phosphate deaminase, encoded by AEWR_050660-t26_1-p1.
Subsystem: Riboflavin metabolism

- ATP + Coenzyme A + Octadecadienoate n C182 -> AMP + Octadecynoyl CoA n C182CoA + Diphosphate in the cytosol. Fatty acid  CoA ligase  octadecynoate, encoded by AEWR_100830-t26_1-p1.
Subsystem: Fatty acid biosynthesis

- Farnesyl diphosphate + Isopentenyl diphosphate -> Geranylgeranyl diphosphate + Diphosphate in the cytosol. Farnesyltranstransferase (EC 2.5.1.29), encoded by AEWR_091910-t26_1-p1.
- Coenzyme A + H+ + Hydroxymethylglutaryl CoA -> Acetoacetyl-CoA + Acetyl-CoA + H2O in the cytosol. Hydroxymethylglutaryl CoA synthase (EC 2.3.3.10), encoded by AEWR_100420-t26_1-p1.
Subsystem: Cholesterol metabolism

- H+ + Nicotinamide adenine dinucleotide phosphate - reduced + D-Xylose -> Nicotinamide adenine dinucleotide phosphate + Xylitol in the cytosol. Xylose reductase (EC 1.1.1.21, 1.1.1.307), encoded by AEWR_010810-t26_1-p1.
Subsystem: Xylose Metabolism

- Beta-D-Fructose 6-phosphate + L-Glutamine -> D-Glucosamine 6-phosphate + L-Glutamate in the cytosol. L-glutamine:D-fructose-6-phosphate isomerase (deaminating) (EC 2.6.1.16), encoded by AEWR_071250-t26_1-p1.
Subsystem: Amino sugar and nucleotide sugar metabolism

- 3 H2O + Hydrogen sulfide + 3 Nicotinamide adenine dinucleotide phosphate -> 4 H+ + 3 Nicotinamide adenine dinucleotide phosphate - reduced + Sulfite in the cytosol. Sulfite reductase  NADPH2 (EC 1.8.1.2), encoded by AEWR_050170-t26_1-p1.
Subsystem: Phosphate and sulfur

- 2 methylbutyraldehyde + H+ + Nicotinamide adenine dinucleotide phosphate - reduced -> 2 methyl 1 butanol + Nicotinamide adenine dinucleotide phosphate in the cytosol. Aldehyde dehydrogenase  2 methylbutanol  NADP (EC 1.1.1.2, 1.1.1.21), encoded by AEWR_010810-t26_1-p1.
Subsystem: Complex Alcohol Metabolism

- S-Adenosyl-L-methionine + 2 3 Carboxy 3 aminopropyl L histidine -> S-Adenosyl-L-homocysteine + 2 3 Carboxy 3 methylammonio propyl L histidine + H+ in the cytosol. Diphthine synthase (EC 2.1.1.98), encoded by AEWR_111430-t26_1-p1.
- Hydrogen sulfide + O-Succinyl-L-homoserine -> L-Homocysteine + Succinate in the cytosol. O succinylhomoserine lyase  H2S (EC 2.5.1.-, 2.5.1.48), no gene assigned.
Subsystem: Methionine Metabolism

- Glycylpeptide + Tetradecanoyl-CoA (n-C14:0CoA) -> Coenzyme A + N Tetradecanoylglycylpeptide in the cytosol. Glycylpeptide N tetradecanoyltransferase (EC 2.3.1.97), encoded by AEWR_031290-t26_1-p1.
- L-Alanine + Reduced glutathione -> Cys Gly + 5 L Glutamyl L alanine in the cytosol. G glutamyltransferase (EC 2.3.2.2), encoded by AEWR_051240-t26_1-p1.
Subsystem: Other Amino Acid Metabolism

- ATP + IDP -> ADP + ITP in the cytosol. Nucleoside diphosphate kinase  ATPIDP (EC 2.7.4.6), encoded by AEWR_061520-t26_1-p1.
Subsystem: Purine metabolism

- H2O + 0.005 Phosphatidylcholine yeast specific -> 0.02 Decanoate (n-C10:0) + 0.06 Dodecanoate (n-C12:0) + 0.5 Sn-Glycero-3-phosphocholine + H+ + 0.27 Hexadecanoate (n-C16:0) + 0.17 Hexadecenoate (n-C16:1) + 0.05 Octadecanoate (n-C18:0) + 0.24 Octadecenoate (n-C18:1) + 0.09 Octadecadienoate n C182 + 0.1 Tetradecanoate (n-C14:0) in the cytosol. Phospholipase B  phosphatidylcholine   yeast specific, encoded by AEWR_050020-t26_1-p1.
- H2O + 0.01 Phosphatidylcholine yeast specific -> Choline + H+ + 0.01 Phosphatidate yeast specific in the cytosol. Phospholipase D  yeast specific, encoded by AEWR_111170-t26_1-p1.
Subsystem: Phospholipid Metabolism

- UDPgalactose [cytosol] -> UDPgalactose [compartment g]. UDPgalactose transport  Golgi apparatus, encoded by AEWR_040490-t26_1-p1.
Subsystem: Transport, Golgi Apparatus

- All trans Decaprenyl diphosphate + Isopentenyl diphosphate -> Diphosphate + Undecaprenyl diphosphate in the cytosol. Undecaprenyl-diphosphate synthase, encoded by AEWR_091910-t26_1-p1.
- (E,E,E,E,E,E,E,Z,Z) Decaprenyl diphosphate + Isopentenyl diphosphate -> Diphosphate + Undecaprenyl diphosphate in the cytosol. UDPDPS2, encoded by AEWR_091910-t26_1-p1.
Subsystem: Polyprenyl Metabolism

- 4-Hydroxybenzoate + All-trans-Octaprenyl diphosphate (5 repeating units) -> 3 Hexaprenyl 4 hydroxybenzoate + Diphosphate in the cytosol. HBZOPT6, encoded by AEWR_081340-t26_1-p1.
Subsystem: Quinone Biosynthesis

- 2-Oxobutanoate + Coenzyme A + Nicotinamide adenine dinucleotide -> CO2 + Nicotinamide adenine dinucleotide - reduced + Propanoyl-CoA in the cytosol. 2-Oxobutanoate dehydrogenase, cytosolic, encoded by AEWR_091070-t26_1-p1.
Subsystem: Glycine, serine and threonine metabolism

- Nitrate + Reduced thioredoxin -> H2O + Nitrite + Oxidized thioredoxin in the cytosol. NTRARz, encoded by AEWR_031130-t26_1-p1.
Subsystem: Nitrite metabolism

- Folate + H+ + Nicotinamide adenine dinucleotide phosphate - reduced -> 7,8-Dihydrofolate + Nicotinamide adenine dinucleotide phosphate in the cytosol. Folate reductase (EC 1.5.1.3), encoded by AEWR_080050-t26_1-p1.
- 7,8-Dihydrofolate + H+ + Nicotinamide adenine dinucleotide - reduced -> Nicotinamide adenine dinucleotide + 5,6,7,8-Tetrahydrofolate in the cytosol. Dihydrofolate reductase (NAD+) (EC 1.5.1.3), encoded by AEWR_080050-t26_1-p1.
Subsystem: One carbon pool by folate

- 4S 4 6 Dihydroxy 2 5 dioxohexanoate + H+ + Nicotinamide adenine dinucleotide - reduced -> 2-Dehydro-3-deoxy-D-gluconate + Nicotinamide adenine dinucleotide in the cytosol. 2 dehydro 3 deoxy D gluconate 5 dehydrogenase, encoded by AEWR_081190-t26_1-p1.
- Formamide + H2O -> Formate + Ammonium in the cytosol. FORAMD (EC 3.5.1.49), no gene assigned.
Subsystem: Carbohydrates and related molecules

- H2O + L-Prolinylglycine -> Glycine + L-Proline in the cytosol. Aminopeptidase (pro-gly), encoded by AEWR_101720-t26_1-p1.
Subsystem: Arginine and proline metabolism

- H2O + Diphosphate -> H+ + 2 Phosphate in the cytosol. Inorganic diphosphatase (EC 3.6.1.1), encoded by AEWR_100240-t26_1-p1.
Subsystem: Anaplerotic Reactions

- 2 H+ + Alpha-D-Ribose 5-phosphate + Uracil -> H2O + Pseudouridine 5 phosphate C9H11N2O9P in the cytosol. Pseudouridylate synthase, encoded by AEWR_050660-t26_1-p1.
Subsystem: Translation

- 3-Oxopimeloyl-CoA + Coenzyme A -> Acetyl-CoA + Glutaryl-CoA mitochondria + 5 H+ in the cytosol. Oxopimelylcoa:glutarylcoa acyltransferase (EC 2.3.1.16), encoded by AEWR_060880-t26_1-p1.
Subsystem: Aromatic Compound degradation

- R Acetoin + Coenzyme A + Nicotinamide adenine dinucleotide -> Acetaldehyde + Acetyl-CoA + H+ + Nicotinamide adenine dinucleotide - reduced in the cytosol. Acetoin dehydrogenase, encoded by AEWR_031310-t26_1-p1 or AEWR_091070-t26_1-p1.
Subsystem: Alternate Carbon, Butanediol Metabolism

- Reduced glutathione + H2O -> Cys Gly + L-Glutamate in the extracellular space. Gamma glutamyltransferase (EC 3.4.19.13), encoded by AEWR_051240-t26_1-p1.
Subsystem: Amino acids and related molecules

- 6 Reduced ferredoxin + Selenite -> 6 Oxidized ferredoxin + 3 H2O + 6 H+ + Selenide in the cytosol. Selenite:ferredoxin oxidoreductase, cytosol (EC 1.8.7.1), no gene assigned.
Subsystem: Selenoamino acid metabolism

- CTP + H+ + 1-(9Z)-octadecenoyl,2-hexadecanoyl-sn-glycerol 3-phosphate -> CDP-1-(11Z)-octadecenoyl,2-hexadecanoyl-sn-glycerol + Diphosphate in the cytosol. CDP-diacylglycerol synthase (18:1(9Z)/16:0), no gene assigned.
Subsystem: Phosphoglycerolipid metabolism

- H+ + Pyruvate + Thiamine diphosphate -> 2-(alpha-Hydroxyethyl)thiamine diphosphate + CO2 in the cytosol. Acetolactate synthase (step 1), no gene assigned.
Subsystem: Glycolysis/Gluconeogensis/Butanoate metabolism

- 2 H+ [cytosol] + Menaquinol 8 [cytosol] + 0.5 O2 [cytosol] -> H2O [cytosol] + 2 H+ [extracellular space] + Menaquinone 8 [cytosol]. CYTBD2, no gene assigned.
Subsystem: Redox Metabolism

- 2 Reduced ferredoxin -> 2 Oxidized ferredoxin + Hydrogen + 2 H+ in the cytosol. (FeFe)-hydrogenase, cytoplasm (EC 1.12.7.2, 1.12.99.-), no gene assigned.
Subsystem: Pyruvate metabolism;Glyoxylate metabolism

- ATP [cytosol] + H2O [cytosol] + Ornithine [extracellular space] -> ADP [cytosol] + H+ [cytosol] + Ornithine [cytosol] + Phosphate [cytosol]. Ornithine transport via ABC system (EC 3.6.3.21), no gene assigned.
Subsystem: ORN transport

- Sodium [cytosol] + Sulfite [cytosol] -> Sodium [extracellular space] + Sulfite [extracellular space]. HMR 3951, no gene assigned.
Subsystem: Secondary transporters

- CO2 + 5,10-Methylenetetrahydrofolate + Nicotinamide adenine dinucleotide - reduced + Ammonium -> Glycine + Nicotinamide adenine dinucleotide + 5,6,7,8-Tetrahydrofolate in the cytosol. Glycine cleavage system, cytosol (EC 2.1.2.10, 1.8.1.4, 1.4.4.2), no gene assigned.
Subsystem: Nitrogen metabolism

- Glyoxylate + H+ + Nicotinamide adenine dinucleotide phosphate - reduced -> Glycolate + Nicotinamide adenine dinucleotide phosphate in the cytosol. Glycolate dehydrogenase (NADP) (EC 1.1.1.79), no gene assigned.
Subsystem: Glyoxylate Metabolism

- Nicotinamide adenine dinucleotide + D-erythro-3-Methylmalate -> 2-Oxobutanoate + CO2 + Nicotinamide adenine dinucleotide - reduced in the cytosol. D-erythro-3-methylmalate: NAD oxidoreductase, no gene assigned.
Subsystem: Amino acid metabolism: Valine, Leucine and Isoleucine biosynthesis

- ATP + Alpha-D-Ribose 5-phosphate -> AMP + H+ + 5-Phospho-alpha-D-ribose 1-diphosphate in the cytosol. Phosphoribosylpyrophosphate synthetase (EC 2.7.6.1), no gene assigned.
Subsystem: Histidine metabolism

- ATP + D-Ribulose 5-phosphate -> ADP + H+ + D-Ribulose 1,5-bisphosphate in the cytosol. Phosphoribulokinase (EC 2.7.1.19), no gene assigned.
- D-Fructose 6-phosphate + Phosphate -> Acetyl phosphate + D-Erythrose 4-phosphate + H2O in the cytosol. Phosphoketolase (fructose-6-phosphate utilizing), no gene assigned.
Subsystem: Calvin cycle/Pentose phosphate pathway

- Acetyl phosphate + H2O -> Acetate + H+ + Phosphate in the cytosol. Acylphosphatase (2) (EC 3.6.1.7), no gene assigned.
Subsystem: Pyruvate Met

- 3 H2O + L-Histidine -> Formamide + L-Glutamate + Ammonium in the cytosol. Histidine degradation to glu l, no gene assigned.
Subsystem: Amino acid metabolism: Histidine metabolism

- ATP + Bicarbonate + Pyruvate -> ADP + H+ + Oxaloacetate + Phosphate in the cytosol. Pyruvate carboxylase (EC 6.4.1.1), no gene assigned.
Subsystem: TCA cycle

- Chorismate + Ammonium -> Anthranilate + H2O + H+ + Pyruvate in the cytosol. Anthranilate synthase 2 (EC 4.1.3.27), no gene assigned.
Subsystem: Phenylalanine, tyrosine and tryptophan biosynthesis

- CO2 + H2O -> H+ + Bicarbonate in the cytosol. HCO3 equilibration reaction (EC 4.2.1.1), no gene assigned.
Subsystem: Butanoate metabolism